One subsystem of Haemophilus influenzae Rd KW20 (ModelSEED/ProjectNotebooks), a genome-scale metabolic model of Haemophilus influenzae Rd KW20: 8 reactions and 7 genes.
The model file names no subsystems; reactions are grouped by the subsystem or pathway that their identifiers have in BiGG, VMH, KEGG or MetaCyc, so a group may be only a fragment of its pathway.

1. L-Proline:NADP+ 5-oxidoreductase, EC 1.5.1.2
   NADP + L-Proline <-> NADPH + 1-Pyrroline-5-carboxylate + H+  (cytosol)
   Genes: peg_289

2. L-Proline:NAD+ 5-oxidoreductase, EC 1.5.1.2
   NAD + L-Proline <-> NADH + 1-Pyrroline-5-carboxylate + H+  (cytosol)
   Genes: peg_289

3. ATP:L-glutamate 5-phosphotransferase, EC 2.7.2.11
   ATP + H+ + L-Glutamate <-> L-Glutamyl 5-phosphate + ADP  (cytosol)
   Genes: peg_867

4. L-Glutamate-5-semialdehyde:NADP+ 5-oxidoreductase (phosphorylationg), EC 1.2.1.41
   L-Glutamyl 5-phosphate + NADPH -> NADP + Phosphate + L-Glutamate5-semialdehyde  (cytosol)
   Genes: peg_1185

5. L-glutamate 5-semialdehyde dehydratase (spontaneous)
   L-Glutamate5-semialdehyde -> H2O + 1-Pyrroline-5-carboxylate + H+  (cytosol)
   Genes: none (spontaneous)

6. Carbamoyl-phosphate:L-ornithine carbamoyltransferase, EC 2.1.3.3
   Carbamoylphosphate + Ornithine -> Citrulline + Phosphate + 2 H+  (cytosol)
   Genes: peg_565

7. L-Ornithine carboxy-lyase, EC 4.1.1.17
   Ornithine + H+ -> Putrescine + CO2  (cytosol)
   Genes: peg_562

8. Urea-1-carboxylate amidohydrolase, EC 3.5.1.54
   H2O + 3 H+ + Allophanate -> 2 NH3 + 2 CO2  (cytosol)
   Genes: peg_1642 and peg_1643

Genes: peg_289, peg_867, peg_565, peg_1185, peg_562, peg_1642, peg_1643

Subsystem: Arginine and proline metabolism